Glycerophospholipid metabolism in Lachnospiraceae bacterium hRUG904 / Clostridiales bacterium RUG495 / [Clostridium] sp. CAG:127 (metagenomic species pangenome msp_0039)
Subsystem of Gut microbiome atlas model msp_0039, a genome-scale metabolic model of Lachnospiraceae bacterium hRUG904 / Clostridiales bacterium RUG495 / [Clostridium] sp. CAG:127 (metagenomic species pangenome msp_0039). It holds 12 reactions.
The model file names no subsystems; reactions are grouped by the subsystem or pathway that their identifiers have in BiGG, VMH, KEGG or MetaCyc, so a group may be only a fragment of its pathway.

1. sn-Glycerol-3-phosphate:NAD+ 2-oxidoreductase, EC 1.1.1.8, 1.1.1.94, 1.1.1.261
   NADH + H+ + Glycerone-phosphate => NAD + Glycerol-3-phosphate  (cytosol)

2. CTP:sn-glycerol-3-phosphate cytidylyltransferase, EC 2.7.7.39
   CTP + Glycerol-3-phosphate <=> PPi + CDPglycerol  (cytosol)

3. CDPdiacylglycerol:sn-glycerol-3-phosphate 3-phosphatidyltransferase, EC 2.7.8.5
   Glycerol-3-phosphate + CDP-diacylglycerol => CMP + Phosphatidylglycerophosphate  (cytosol)

4. Phosphatidylglycerophosphate phosphohydrolase, EC 3.1.3.27
   H2O + Phosphatidylglycerophosphate => Phosphate + H+ + Phosphatidylglycerol  (cytosol)

5. cardiolipin synthase, EC 2.7.8.-
   2 Phosphatidylglycerol <=> Glycerol + Cardiolipin  (cytosol)

6. sn-Glycerol-3-phosphate:NADP+ 2-oxidoreductase, EC 1.1.1.261, 1.1.1.94
   NADPH + H+ + Glycerone-phosphate => NADP + Glycerol-3-phosphate  (cytosol)

7. sn-Glycero-3-phosphocholine glycerophosphohydrolase, EC 3.1.4.2, 3.1.4.46
   H2O + Glycerophosphocholine => Glycerol-3-phosphate + Choline  (cytosol)

8. sn-Glycero-3-phosphoethanolamine glycerophosphohydrolase, EC 3.1.4.2, 3.1.4.46
   H2O + Glycerophosphoethanolamine => Glycerol-3-phosphate + Aminoethanol  (cytosol)

9. CTP:choline-phosphate cytidylyltransferase, EC 2.7.7.15
   CTP + Phosphocholine <=> PPi + CDPcholine  (cytosol)

10. CTP:phosphatidate cytidyltransferase, EC 2.7.7.41
   CTP + 1,2-diacyl-sn-glycerol 3-phosphate <=> PPi + CDP-diacylglycerol  (cytosol)

11. Phsophatidyl-L-serine carboxy-lyase, EC 4.1.1.65
   H+ + ps_BS => CO2 + Phosphatidylethanolamine  (cytosol)

12. rxn06233, EC 1.1.1.101
   NADPH + H+ + Acylglycerone phosphate => NADP + 1-Acyl-sn-glycerol 3-phosphate  (cytosol)